SGB_006 (petemeng/metagenomics-best-practices): polyphosphate metabolism
Organism: an organism or community that the file does not name
3 reactions and 4 genes.

1. polyphosphate kinase (rxn00104_c0), EC 2.7.4.1
   PPi + ATP <-> ADP + Triphosphate  (cytosol)
   Genes: SGB_006__k141_26578_4 or SGB_006__k141_26578_5

2. Guanosine 3'-diphosphate 5'-triphosphate 5'-phosphohydrolase (rxn02449_c0), EC 3.6.1.11
   H2O + Guanosine 5'-triphosphate,3'-diphosphate -> Phosphate + H+ + Guanosine 3',5'-bis(diphosphate)  (cytosol)
   Genes: SGB_006__k141_26578_5 or SGB_006__k141_33055_8 or SGB_006__k141_3735_13
   KEGG R03409; MetaNetX MNXR100099

3. polyphosphate kinase (rxn09176_c0), EC 2.7.4.1
   Phosphate + ATP -> PPi + ADP  (cytosol)
   Genes: SGB_006__k141_26578_4 or SGB_006__k141_26578_5

Genes: SGB_006__k141_26578_4, SGB_006__k141_26578_5, SGB_006__k141_33055_8, SGB_006__k141_3735_13